TCA cycle V (2-oxoglutarate:ferredoxin oxidoreductase) in Bifidobacterium adolescentis ATCC 15703
Subsystem of Generated by homology with MetaCyc database (JunGeng/Microbiota-D3), a genome-scale metabolic model of Bifidobacterium adolescentis ATCC 15703. It holds 6 reactions and 6 genes.

1. citrate synthase, EC 2.3.3.16, 2.3.3.1
   acetyl-CoA + oxaloacetate + H2O -> citrate + CoA + H+  (system)
   Genes: BAD_RS02445 [WP_011742919.1]
   Rhea 16846; KEGG R00351

2. citrate hydro-lyase;citrate dehydratase;citrate hydro-lyase (cis-aconitate-forming);aconitase;aconitate hydratase;Cytoplasmic aconitate hydratase
   citrate <-> cis-aconitate + H2O  (system)
   Genes: acnA [WP_011743408.1]
   Rhea 10231; KEGG R01325

3. D-threo-isocitrate hydro-lyase (cis-aconitate-forming);aconitate hydratase;aconitase
   cis-aconitate + H2O <-> D-threo-isocitrate  (system)
   Genes: acnA [WP_011743408.1]
   Rhea 22147; KEGG R01900

4. isocitrate dehydrogenase;NADP-dependent isocitrate dehydrogenase;NADP+-dependent isocitrate dehydrogenase, EC 1.1.1.42
   NADP+ + D-threo-isocitrate <-> 2-oxoglutarate + CO2 + NADPH  (system)
   Genes: BAD_RS04140 [WP_003809335.1]
   Rhea 19632; KEGG R00267

5. succinate dehydrogenase (quinone), EC 1.3.5.1
   ETR-Quinones + succinate -> ETR-Quinols + fumarate  (system)
   Genes: BAD_RS03160 [WP_011743030.1]
   Rhea 40524

6. succinyl-CoA synthetase (ADP-forming);succinate-CoA ligase;Succinyl-CoA ligase;succinyl-CoA ligase, EC 6.2.1.5
   ATP + CoA + succinate <-> ADP + phosphate + succinyl-CoA  (system)
   Genes: sucC [WP_011743183.1] or sucD [WP_011743184.1]
   Rhea 17664; KEGG R00405

Genes: BAD_RS02445, acnA, BAD_RS04140, BAD_RS03160, sucC, sucD